One subsystem of PlantSEED_Cre_mdl_imported_SEED_model (Fxe/biomodels), a genome-scale metabolic model of Chlamydomonas reinhardtii: 3 reactions and 10 genes.
The model file names no subsystems; reactions are grouped by the subsystem or pathway that their identifiers have in BiGG, VMH, KEGG or MetaCyc, so a group may be only a fragment of its pathway.

1. RXN-9673, EC 6.2.1.3
   Linoleate + ATP + CoA -> PPi + Linoleoyl-CoA + AMP  (stroma_0)
   Genes: Cre12.g500715.t1.2 or Cre13.g566650.t1.2 or Cre03.g182050.t1.2_CDS or Cre13.g566650.t1.2_CDS or Cre12.g507400.t1.2_CDS or Cre03.g182050.t1.2 or Cre12.g507400.t1.2 or Cre13.g566650.t2.1 or Cre12.g500715.t1.2_CDS or Cre13.g566650.t2.1_CDS

2. RXN-9673, EC 6.2.1.3
   CoA + ATP + Linoleate -> AMP + Linoleoyl-CoA + PPi  (endoplasmic_Reticulum_0)
   Genes: Cre03.g182050.t1.2 or Cre12.g507400.t1.2 or Cre12.g500715.t1.2_CDS or Cre13.g566650.t2.1 or Cre13.g566650.t2.1_CDS or Cre12.g500715.t1.2 or Cre13.g566650.t1.2 or Cre03.g182050.t1.2_CDS or Cre13.g566650.t1.2_CDS or Cre12.g507400.t1.2_CDS

3. RXN-9673, EC 6.2.1.3
   CoA + Linoleate + ATP -> PPi + AMP + Linoleoyl-CoA  (peroxisome_0)
   Genes: Cre13.g566650.t2.1 or Cre12.g500715.t1.2_CDS or Cre13.g566650.t2.1_CDS or Cre03.g182050.t1.2 or Cre12.g507400.t1.2 or Cre13.g566650.t1.2_CDS or Cre03.g182050.t1.2_CDS or Cre12.g507400.t1.2_CDS or Cre13.g566650.t1.2 or Cre12.g500715.t1.2

Genes: Cre12.g500715.t1.2, Cre13.g566650.t1.2, Cre03.g182050.t1.2_CDS, Cre13.g566650.t1.2_CDS, Cre12.g507400.t1.2_CDS, Cre03.g182050.t1.2, Cre12.g507400.t1.2, Cre13.g566650.t2.1, Cre12.g500715.t1.2_CDS, Cre13.g566650.t2.1_CDS

Subsystem: gamma-linolenate biosynthesis II (animals)